One subsystem of KBase model GCF_000022005.1, a genome-scale metabolic model of Caulobacter vibrioides NA1000: 5 reactions and 6 genes.
The model file names no subsystems; reactions are grouped by the subsystem or pathway that their identifiers have in BiGG, VMH, KEGG or MetaCyc, so a group may be only a fragment of its pathway.

1. D-Fructose 1-phosphate D-glyceraldehyde-3-phosphate-lyase, EC 4.1.2.13
   D-fructose-1-phosphate ⇌ Glycerone-phosphate + D-Glyceraldehyde  (cytosol)
   Genes: CCNA_03360
   KEGG R02568

2. GDP-L-fucose:NADP+ 4-oxidoreductase (3,5-epimerizing), EC 1.1.1.271
   NADP + GDP-L-fucose ⇌ NADPH + H+ + GDP-4-dehydro-D-rhamnose  (cytosol)
   Genes: fcl [CCNA_00471]
   KEGG R05692

3. D-Mannose 6-phosphate 1,6-phosphomutase, EC 5.4.2.8
   D-mannose-6-phosphate ⇌ D-Mannose1-phosphate  (cytosol)
   Genes: CCNA_02347
   KEGG R01818

4. GDP:D-mannose-1-phosphate guanylyltransferase, EC 2.7.7.22
   GDP + D-Mannose1-phosphate ⇌ Phosphate + GDP-mannose  (cytosol)
   Genes: CCNA_03733
   KEGG R00883

5. GDP-mannose 4,6-hydro-lyase (GDP-4-dehydro-6-deoxy-D-mannose-forming), EC 4.2.1.47
   GDP-mannose → H2O + GDP-4-dehydro-D-rhamnose  (cytosol)
   Genes: CCNA_01062 and CCNA_00472
   KEGG R00888

Genes: CCNA_01062, CCNA_00472, CCNA_03360, CCNA_03733, fcl, CCNA_02347

Subsystem: Fructose and mannose metabolism